1403336.3 (emmamglass/Bacterial_Pathogens_GENRE_Database), a genome-scale metabolic model of Porphyromonas gingivalis AJW4: subsystems with one or two reactions
The model file names no subsystems; reactions are grouped by the subsystem or pathway that their identifiers have in BiGG, VMH, KEGG or MetaCyc, so a group may be only a fragment of its pathway.
The model names genes by KEGG entries, such as pgt:PGTDC60_0733. These are probably homologs, not this organism's own genes.

1. Cmp-3-Deoxy-D-Manno-Oct-2-Ulosonate:(Kdo)2-Lipid Iva 3-Deoxy-D-Manno-Oct-2-Ulosonate Transferase [(2->8) Glycosidic Bond-Forming], EC 2.4.99.14
   CMP-KDO + kdo2-lipid iva <=> Kdo3-lipid IVA + CMP + H+  (cytosol)
   Genes: pgt:PGTDC60_0733
Subsystem: Kdo transfer to lipid IVA III (Chlamydia)

1. 1-deoxy-1-imino-D-erythrose 4-phosphate synthase, EC 2.2.1.1
   ribose-5-phosphate + Aminofructose 6-phosphate <=> Iminoerythrose 4-phosphate + Sedoheptulose7-phosphate  (cytosol)
   Genes: pgi:PG_1748
Subsystem: Biosynthesis of ansamycins

1. Transketolase, Putative, EC 2.2.1.1
   D-fructose-6-phosphate + Glyceraldehyde3-phosphate <=> D-Erythrose4-phosphate + D-Xylulose5-phosphate  (cytosol)
   Genes: pgi:PG_1748
2. Sedoheptulose 1,7-Bisphosphate D-Glyceraldehyde-3-Phosphate-Lyase, EC 4.1.2.-, 4.1.2.13
   Glycerone-phosphate + D-Erythrose4-phosphate <=> Sedoheptulose 1,7-bisphosphate  (cytosol)
   Genes: pgt:PGTDC60_1381
Subsystem: Carbon fixation in photosynthetic organisms

1. FMNH2:NAD+ oxidoreductase, EC 1.5.1.-, 1.5.1.29, 1.5.1.39
   NAD + FMNH2 <=> NADH + FMN + H+  (cytosol)
   Genes: psil:PMA3_18105 or mpi:Mpet_2012
2. FMN reductase, EC 1.5.1.-, 1.5.1.29, 1.5.1.38
   NADPH + FMN + H+ <=> NADP + FMNH2  (cytosol)
   Genes: mpi:Mpet_2012
Subsystem: Butirosin and neomycin biosynthesis

1. Penicillin hydrolase, EC 3.5.2.6
   Penam + H2O <=> Penicilloic acid + H+  (cytosol)
   Genes: ada:A5CPEGH6_06590 or kpul:GXN76_13715
2. Cephalosporin-C acetylhdrolase, EC 3.1.1.41
   Cephalosporin C + H2O <=> Deacetylcephalosporin C + Acetate + H+  (cytosol)
   Genes: sgy:Sgly_0270
Subsystem: Penicillin and cephalosporin biosynthesis

1. GDPmannose:dolichyl-phosphate O-beta-D-mannosyltransferase, EC 2.4.1.83
   Dolichyl phosphate + H+ + GDP-mannose <=> Dolichyl phosphate D-mannose + GDP  (cytosol)
   Genes: pgt:PGTDC60_0844 or pser:ABRG53_0439 or mag:amb1082
2. Dolichyl-phosphate beta-glucosyltransferase, EC 2.4.1.117
   UDP-glucose + H+ + Dolichyl phosphate <=> Dolichyl beta-D-glucosyl phosphate + UDP  (cytosol)
   Genes: lrs:PX52LOC_01946
Subsystem: N-Glycan biosynthesis

1. lipoyl-[acp]:protein N6-lipoyltransferase, EC 2.3.1.181
   Lipoyl-ACP + Apoprotein <=> ACP + Protein N6-(lipoyl)lysine + H+  (cytosol)
   Genes: pgt:PGTDC60_2128
2. octanoyl-[acp]:protein N6-octanoyltransferase, EC 2.3.1.181
   Octanoyl-ACP + Apoprotein <=> Protein N6-(octanoyl)lysine + H+ + ACP  (cytosol)
   Genes: pgt:PGTDC60_2128
Subsystem: Lipoic acid metabolism

1. 3'-Phospho-5'-Adenylyl Sulfate 3'-Phosphohydrolase, EC 3.1.3.7
   3-phosphoadenylylsulfate + H2O => APS + Phosphate  (cytosol)
   Genes: pgn:PGN_1187
2. alkanesulfonate, reduced-FMN:oxygen oxidoreductase, EC 1.14.14.5
   Alkanesulfonate + O2 + FMNH2 <=> RCHO + H2O + FMN + Sulfite  (cytosol)
   Genes: pam:PANA_1376
Subsystem: Sulfur metabolism

1. 4-Carboxymuconolactone carboxy-lyase, EC 4.1.1.44
   4-Carboxymuconolactone + H+ => 3-oxoadipate-enol-lactone + CO2  (cytosol)
   Genes: vbc:C5Q97_18630
2. (S)-3-Hydroxybutanoyl-CoA:NADP+ oxidoreductase, EC 1.1.1.157
   NADPH + H+ + Acetoacetyl-CoA <=> (S)-3-Hydroxybutyryl-CoA + NADP  (cytosol)
   Genes: pgt:PGTDC60_1128
Subsystem: Benzoate degradation

1. ALAR, EC 5.1.1.1
   L-Alanine <=> D-Alanine  (cytosol)
   Genes: aps:CFPG_122
2. ALAALAr, EC 6.3.2.4
   ATP + 2 D-Alanine => ADP + Phosphate + H+ + Ala-Ala  (cytosol)
   Genes: pgt:PGTDC60_1850
Subsystem: D-Alanine metabolism

1. L-Tryptophan Indole-Lyase (Deaminating; Pyruvate-Forming), EC 4.1.99.1
   L-Tryptophan + H2O <=> indol + NH3 + Pyruvate  (cytosol)
   Genes: pgt:PGTDC60_2059
2. Indole Acetamide Hydrolase, EC 3.5.1.4
   Indole-3-acetamide + H2O => Indoleacetate + NH3  (cytosol)
   Genes: lagg:B0E33_10030
Subsystem: Tryptophan metabolism

1. (S)-3-Hydroxybutanoyl-CoA:NADP+ oxidoreductase, EC 1.1.1.157, 1.1.1.36
   3-Hydroxybutanoyl-CoA + NADP <=> NADPH + H+ + Acetoacetyl-CoA  (cytosol)
   Genes: pgt:PGTDC60_1128
Subsystem: acetyl-CoA fermentation to butanoate II

1. Dtdp-3-Amino-3,4,6-Trideoxy-D-Glucose:2-Oxoglutarate Aminotransferase, EC 2.6.1.-
   dTDP-3-oxo-4,6-dideoxy-D-glucose + L-Glutamate <=> dTDP-3-amino-3,4,6-trideoxy-D-glucose + 2-Oxoglutarate  (cytosol)
   Genes: ag:AAC68680
Subsystem: Polyketide sugar unit biosynthesis

1. S-Adenosyl-L-Methionine:Caffeoyl-Coa 3-O-Methyltransferase, EC 2.1.1.104
   5-Hydroxyferuloyl-CoA + S-Adenosyl-L-methionine <=> Sinapoyl-CoA + S-Adenosyl-homocysteine + H+  (cytosol)
   Genes: pgn:PGN_0387
Subsystem: Phenylpropanoid biosynthesis

1. Cytosol Aminopeptidase, EC 3.4.11.1, 3.4.11.2, 3.4.11.23
   R-S-Cysteinylglycine + H2O <=> R-S-Alanine + Glycine  (cytosol)
   Genes: nco:AAW31_09975 or pgn:PGN_1434 or meg:DKB62_06195 or pgn:PGN_0250
2. L-cysteinylglycine dipeptidase, EC 3.4.11.1, 3.4.11.2, 3.4.11.23
   Cys-Gly + H2O <=> Glycine + L-Cysteine  (cytosol)
   Genes: nco:AAW31_09975 or pgn:PGN_1434 or meg:DKB62_06195 or pgn:PGN_0250
Subsystem: Glutathione metabolism

1. 3-Ketolactose Hydrolase, EC 3.2.1.23
   3-Ketolactose + H2O <=> beta-D-Glucose + 3-Keto-beta-D-galactose  (cytosol)
   Genes: pgn:PGN_1045 or alus:STSP2_02529 or pgn:PGN_0701
Subsystem: lactose degradation II

1. Acetate Kinase (Ec:2.7.2.1), EC 2.7.2.15
   ATP + Acetate <=> Acetylphosphate + ADP  (cytosol)
   Genes: pgi:PG_1081
2. Acetyl-Coa:Phosphate Acetyltransferase, EC 2.3.1.8
   Phosphate + Acetyl-CoA <=> CoA + Acetylphosphate  (cytosol)
   Genes: pgi:PG_1082
Subsystem: Taurine and hypotaurine metabolism

1. Reduced Ferredoxin:Acetylene Oxidoreductase (Atp-Hydrolysing), EC 1.18.6.1
   Ethyne + H2O + ATP + H+ + Reducedferredoxin <=> Ethylene + ADP + Phosphate + Oxidizedferredoxin  (cytosol)
   Genes: mae:Maeo_0506 or rto:RTO_03610
Subsystem: Chloroalkane and chloroalkene degradation

1. delta2-isopentenyl-diphosphate:tRNA isopentenyltransferase, EC 2.5.1.75
   tRNA + DMAPP <=> tRNA containing 6-isopentenyladenosine + PPi  (cytosol)
   Genes: pgi:PG_0522 or pgt:PGTDC60_1454
Subsystem: Zeatin biosynthesis

1. Carbonic acid hydro-lyase, EC 4.2.1.1
   H+ + H2CO3 <=> H2O + CO2  (cytosol)
   Genes: pgn:PGN_1533 or alg:AQULUS_11450
Subsystem: cyanate degradation

1. Pyruvate Dehydrogenase, EC 1.2.1.-, 1.2.1.M10, 1.2.4.1
   NAD + CoA + Pyruvate <=> NADH + CO2 + Acetyl-CoA  (cytosol)
   Genes: pgi:PG_0802
Subsystem: pyruvate fermentation to acetate and lactate I

1. 2-Oxoglutarate dehydrogenase complex, EC 1.2.1.M9, 1.2.4.2, 1.8.1.4
   NAD + CoA + 2-Oxoglutarate <=> NADH + CO2 + Succinyl-CoA  (cytosol)
   Genes: pgi:PG_0802
Subsystem: superpathway of cytosolic glycolysis (plants), pyruvate dehydrogenase and TCA cycle

1. Perillyl-alcohol:NAD+ oxidoreductase, EC 1.1.1.144
   Perillyl alcohol + NAD <=> Perillaldehyde + NADH + H+  (cytosol)
   Genes: ag:AAC25032
Subsystem: Limonene and pinene degradation

1. R07385, EC 3.1.4.4
   Plasmenylethanolamine + H2O <=> Aminoethanol + 2-Acyl-1-(1-alkenyl)-sn-glycero-3-phosphate + H+  (cytosol)
   Genes: ttk:TST_1134
Subsystem: Ether lipid metabolism

1. acetyl-CoA:dTDP-3-amino-3,6-dideoxy-alpha-D-galactopyranose 3-N-acetyltransferase, EC 2.3.1.197
   dTDP-3-amino-3,6-dideoxy-alpha-D-galactopyranose + Acetyl-CoA => dTDP-3-N-acetyl-alpha-D-fucosamine + CoA + H+  (cytosol)
   Genes: ag:AAS55721
Subsystem: dTDP-3-acetamido-alpha-D-fucose biosynthesis

1. 5-fluoromuconolactone lactonohydrolase, EC 3.1.1.45
   5-Fluoromuconolactone + H2O <=> F- + 2 H+ + Maleylacetate  (cytosol)
   Genes: thc:TCCBUS3UF1_17280
2. 4-fluoromuconolactone lactonohydrolase, EC 3.1.1.45
   4-Fluoromuconolactone + H2O <=> 2 H+ + F- + Maleylacetate  (cytosol)
   Genes: thc:TCCBUS3UF1_17280
Subsystem: Fluorobenzoate degradation

1. Udp-N-Acetyl-D-Glucosamine:Undecaprenyl-Phosphate N-Acetyl-D-Glucosamine Phosphotransferase, EC 2.7.8.33
   UDP-N-acetylglucosamine + Undecaprenylphosphate <=> Undecaprenyl diphospho N-acetyl-glucosamine + UMP  (cytosol)
   Genes: ffa:FFWV33_16615 or pgt:PGTDC60_0386 or dti:Desti_2538 or gur:Gura_3046
Subsystem: enterobacterial common antigen biosynthesis

1. S-Methyl-5'-Thioadenosine Amidohydrolase, EC 3.5.4.31
   5-Methylthioadenosine + H2O + H+ <=> 5'-Deoxy-5'-methylthioinosine + NH3  (cytosol)
   Genes: pgn:PGN_1411
Subsystem: S-methyl-5'-thioadenosine degradation III

1. rxn07573, EC 1.1.1.-
   3-Oxostearoyl-CoA + NADPH + H+ <=> 3-Hydroxystearoyl-CoA + NADP  (cytosol)
   Genes: pgi:PG_1239 or pcre:NCTC12858_00467
Subsystem: Biosynthesis of unsaturated fatty acids

1. Acrylamidase, EC 3.5.1.4
   Acrylamide + H2O => Acrylate + NH3  (cytosol)
   Genes: lagg:B0E33_10030
Subsystem: Styrene degradation

1. Adenylyl-Molybdopterin:Molybdate Molybdate Transferase (Amp-Forming), EC 2.10.1.1
   Molybdate + 5'-O-{[({[(5aR,8R,9aR)-2-amino-4-oxo-6-sulfanyl-7-sulfido-3,5,5a,8,9a,10-hexahydro-4H-pyrano[3,2-g]pteridin-8-yl]methoxy}phosphinato)oxy]phosphinato}adenosine + H+ <=> Mo-molybdopterin + H2O + AMP  (cytosol)
   Genes: aai:AARI_04680 or iva:Isova_2221
Subsystem: molybdenum cofactor biosynthesis

1. O3-Acetyl-L-serine acetate-lyase (adding hydrogen sulfide), EC 2.5.1.47
   O-Acetyl-L-serine + Selenide <=> Acetate + Selenocysteine  (cytosol)
   Genes: pfla:Pflav_073950
Subsystem: superpathway of seleno-compound metabolism

1. L-Gulono-1,4-lactone lactonohydrolase, EC 3.1.1.17, 3.1.1.25
   L-Gulonolactone + H2O <=> Gulonate + H+  (cytosol)
   Genes: psl:Psta_4204
Subsystem: Ascorbate and aldarate metabolism

1. epsilon-Caprolactone lactonohydrolase, EC 3.1.1.-, 3.1.1.17
   2-Oxepanone + H2O => 6-Hydroxyhexanoate + H+  (cytosol)
   Genes: psl:Psta_4204
Subsystem: Caprolactam degradation

1. N-Acetyl-D-galactosaminyl-(N-acetylneuraminyl)-D-galactosyl-D- glucosylceramide N-acetylhexosaminohydrolase, EC 3.2.1.52
   GM2 + H2O <=> N-Acetyl-beta-D-galactosamine + GM3  (cytosol)
   Genes: pgn:PGN_0039
Subsystem: Glycosphingolipid biosynthesis - ganglio series

1. D-Arabinose-5-Phosphate Aldose-Ketose-Isomerase, EC 5.3.1.13
   D-Ribulose5-phosphate <=> D-Arabinose5-phosphate  (cytosol)
   Genes: pgn:PGN_2034
Subsystem: superpathway of (Kdo)2-lipid A biosynthesis

1. L-Citrulline N5-carbamoyldihydrolase, EC 3.5.1.20
   H2O + 2 H+ + Citrulline <=> CO2 + NH3 + Ornithine  (cytosol)
Subsystem: L-proline biosynthesis II (from arginine)

1. rxn48224_c
   L-Alanine => Pyruvate + L-Phenylalanine  (cytosol)
Subsystem: L-phenylalanine degradation III

1. rxn45449_c
   L-Alanine => Pyruvate + L-Tyrosine  (cytosol)
Subsystem: L-tyrosine degradation III

1. rxn43925_c
   Acetyl-CoA + 3 H+ + 3 Malonyl-CoA + ACP <=> H2O + 4 CoA + 3 CO2  (cytosol)
Subsystem: 6'-dechloromelleolide F biosynthesis

1. RXN-1744
   H+ + 6 Glycolate => 4 H2O + 2 CO2 + Acetate + 2 Succinate  (cytosol)
Subsystem: glycolate degradation II

1. (S)-2,3-Epoxysqualene mutase (cyclizing, cycloartenol-forming), EC 5.4.99.8
   Squalene 2,3-oxide <=> Cycloartenol  (cytosol)
Subsystem: Steroid biosynthesis

1. L-methionine methanethiol-lyase, EC 4.4.1.11
   L-Methionine <=> MTTL + 2-Aminobut-2-enoate  (cytosol)
Subsystem: L-methionine degradation II

1. rxn47719_c
   Long-Chain-Acyl-CoAs + 6 NADPH + 6 H+ + 3 D-methylmalonyl-CoA + ACP <=> 3 H2O + 6 NADP + 4 CoA + 3 CO2  (cytosol)
Subsystem: polyacyltrehalose biosynthesis

1. rxn47399_c, EC 2.6.1.85
   L-Glutamate => L-Glutamine + Chorismate  (cytosol)
Subsystem: superpathway of chorismate metabolism

1. rxn46599_c
   2 NADPH + Acetyl-CoA + 4 H+ + Malonyl-CoA <=> 2 NADP + CoA + CO2 + Long-Chain-Acyl-CoAs  (cytosol)
Subsystem: fatty acids biosynthesis (yeast)

1. rxn42091_c
   L-2,4-Diaminobutyrate + 2 N5-formyl-N5-hydroxy-L-ornithine + 11 ATP + L-Glutamate + L-Lysine + L-Arginine + 2 L-Serine + L-Tyrosine + 2 L-Threonine <=> ferribactin + H2O + 11 PPi + 11 AMP + 22 H+  (cytosol)
2. RXN-11126
   2 N5-formyl-N5-hydroxy-L-ornithine + L-Glutamate + L-Lysine + L-Arginine + 2 L-Serine + L-Tyrosine + 2 L-Threonine + L-2,4-Diaminobutyrate <=> ferribactin + 12 H2O  (cytosol)
Subsystem: pyoverdine I biosynthesis

1. bifurcating [FeFe] hydrogenase, EC 1.12.1.4
   2 Oxidized-ferredoxins + NAD + 2 H2 <=> 2 Reduced-ferredoxins + NADH + 3 H+  (cytosol)
Subsystem: hydrogen production I

1. Reduced Flavodoxin:Dinitrogen Oxidoreductase (Atp-Hydrolysing), EC 1.19.6.1
   H2O + ATP + 7 H+ + N2 + 6 Reduced-flavodoxins <=> ADP + Phosphate + 2 NH3 + 6 Oxidized-flavodoxins  (cytosol)
Subsystem: nitrogen fixation II (flavodoxin)

1. D-glucose transport in via proton symport
   D-Glucose [extracellular] + H+ [extracellular] <=> D-Glucose [cytosol] + H+ [cytosol]
Subsystem: 1,3-propanediol biosynthesis (engineered)

1. R09996
   2 NO <=> O2 + N2  (cytosol)
Subsystem: nitrite-dependent anaerobic methane oxidation